A KEGG organism pathway
Organism: Bacillus cereus E33L (Prokaryotes > Bacteria > Bacilli > Bacillus)
Derived from the reference map by orthology, which does not show that the pathway is active here.

[Reaction sequence 1]
Step 1: Malonyl-[acyl-carrier protein] => Malonyl-[acp] methyl ester. S-Adenosyl-L-methionine + Malonyl-[acyl-carrier protein] <=> S-Adenosyl-L-homocysteine + Malonyl-[acp] methyl ester (R09543, EC 2.1.1.197). Catalysed by malonyl-CoA O-methyltransferase: bioC (BCE33L3871).
Step 2: Malonyl-[acp] methyl ester => 3-Ketoglutaryl-[acp] methyl ester. Malonyl-[acp] methyl ester + Malonyl-[acyl-carrier protein] <=> 3-Ketoglutaryl-[acp] methyl ester + CO2 + Acyl-carrier protein (R10115, EC 2.3.1.179). Catalysed by 3-oxoacyl-[acyl-carrier-protein] synthase II: fabF (BCE33L1072).
Step 3: 3-Ketoglutaryl-[acp] methyl ester => 3-Hydroxyglutaryl-[acp] methyl ester. 3-Ketoglutaryl-[acp] methyl ester + NADPH + H+ <=> 3-Hydroxyglutaryl-[acp] methyl ester + NADP+ (R10116, EC 1.1.1.100). Catalysed by 3-oxoacyl-[acyl-carrier protein] reductase: BCE33L1664, BCE33L2906, BCE33L3032, BCE33L3264, fabG (BCE33L3545), fabG (BCE33L3610), fabG (BCE33L4369).
Step 4: 3-Hydroxyglutaryl-[acp] methyl ester => Enoylglutaryl-[acp] methyl ester. 3-Hydroxyglutaryl-[acp] methyl ester <=> Enoylglutaryl-[acp] methyl ester + H2O (R10117, EC 4.2.1.59). Catalysed by 3-hydroxyacyl-[acyl-carrier-protein] dehydratase: fabZ (BCE33L2628), fabZ (BCE33L4963).
Step 5: Enoylglutaryl-[acp] methyl ester => Glutaryl-[acp] methyl ester. Enoylglutaryl-[acp] methyl ester + NADPH + H+ <=> Glutaryl-[acp] methyl ester + NADP+ (R10118, EC 1.3.1.10). Catalysed by enoyl-[acyl-carrier protein] reductase I: fabI (BCE33L1113).
Step 6: Glutaryl-[acp] methyl ester => 3-Ketopimeloyl-[acp] methyl ester. Glutaryl-[acp] methyl ester + Malonyl-[acyl-carrier protein] <=> 3-Ketopimeloyl-[acp] methyl ester + CO2 + Acyl-carrier protein (R10119, EC 2.3.1.179). Catalysed by 3-oxoacyl-[acyl-carrier-protein] synthase II: fabF.
Step 7: 3-Ketopimeloyl-[acp] methyl ester => 3-Hydroxypimeloyl-[acp] methyl ester. 3-Ketopimeloyl-[acp] methyl ester + NADPH + H+ <=> 3-Hydroxypimeloyl-[acp] methyl ester + NADP+ (R10120, EC 1.1.1.100). Catalysed by 3-oxoacyl-[acyl-carrier protein] reductase: BCE33L1664, BCE33L2906, BCE33L3032, BCE33L3264, fabG.
Step 8: 3-Hydroxypimeloyl-[acp] methyl ester => Enoylpimeloyl-[acp] methyl ester. 3-Hydroxypimeloyl-[acp] methyl ester <=> Enoylpimeloyl-[acp] methyl ester + H2O (R10121, EC 4.2.1.59). Catalysed by 3-hydroxyacyl-[acyl-carrier-protein] dehydratase: fabZ.
Step 9: Enoylpimeloyl-[acp] methyl ester => Pimeloyl-[acyl-carrier protein] methyl ester. Enoylpimeloyl-[acp] methyl ester + NADPH + H+ <=> Pimeloyl-[acyl-carrier protein] methyl ester + NADP+ (R10122, EC 1.3.1.10). Catalysed by enoyl-[acyl-carrier protein] reductase I: fabI.
Step 10: Pimeloyl-[acyl-carrier protein] methyl ester => Pimeloyl-[acyl-carrier protein]. Pimeloyl-[acyl-carrier protein] methyl ester + H2O <=> Pimeloyl-[acyl-carrier protein] + Methanol (R09725, EC 3.1.1.85). Catalysed by pimeloyl-[acyl-carrier protein] methyl ester esterase: bioH (BCE33L3872).

[Reaction sequence 2]
Step 1: Pimeloyl-[acyl-carrier protein] => 8-Amino-7-oxononanoate. Pimeloyl-[acyl-carrier protein] + L-Alanine <=> 8-Amino-7-oxononanoate + Acyl-carrier protein + CO2 (R10124, EC 2.3.1.47). Catalysed by 8-amino-7-oxononanoate synthase: bioF (BCE33L3873).
Step 2: New starting compound: Pimeloyl-CoA => 8-Amino-7-oxononanoate. Pimeloyl-CoA + L-Alanine <=> 8-Amino-7-oxononanoate + CoA + CO2 (R03210, EC 2.3.1.47). Catalysed by 8-amino-7-oxononanoate synthase: bioF.
Step 3: 8-Amino-7-oxononanoate => 7,8-Diaminononanoate. S-Adenosyl-L-methionine + 8-Amino-7-oxononanoate <=> S-Adenosyl-4-methylthio-2-oxobutanoate + 7,8-Diaminononanoate (R03231, EC 2.6.1.62). Catalysed by adenosylmethionine---8-amino-7-oxononanoate aminotransferase: bioA (BCE33L3875).
Step 4: 7,8-Diaminononanoate => Dethiobiotin. ATP + 7,8-Diaminononanoate + CO2 <=> ADP + Orthophosphate + Dethiobiotin (R03182, EC 6.3.3.3). Catalysed by dethiobiotin synthetase: bioD (BCE33L3874).
Step 5: Dethiobiotin => Biotin. Dethiobiotin + Sulfur donor + 2 S-Adenosyl-L-methionine + 2 e- + 2 H+ <=> Biotin + 2 L-Methionine + 2 5'-Deoxyadenosine (R01078, EC 2.8.1.6). Catalysed by biotin synthase: bioB (BCE33L3870).

[Further reactions]
- 8-Amino-7-(carboxyamino)nonanoate => Dethiobiotin. 8-Amino-7-(carboxyamino)nonanoate + ATP <=> Dethiobiotin + ADP + Orthophosphate (R12934, EC 6.3.3.3). Catalysed by dethiobiotin synthetase: bioD.
- Biotin => Biotinyl-5'-AMP. ATP + Biotin <=> Diphosphate + Biotinyl-5'-AMP (R01074, EC 6.3.4.15). Catalysed by BirA family transcriptional regulator, biotin operon repressor / biotin---[acetyl-CoA-carboxylase] ligase: birA (BCE33L1420).
- Biotinyl-5'-AMP => Holo-[carboxylase]. Biotinyl-5'-AMP + Apo-[carboxylase] <=> AMP + Holo-[carboxylase] (R05145, EC 6.3.4.15). Catalysed by BirA family transcriptional regulator, biotin operon repressor / biotin---[acetyl-CoA-carboxylase] ligase: birA.

This pathway is Biotin metabolism - Bacillus cereus E33L.
KEGG pathway bcz00780
Class: Metabolism > Metabolism of cofactors and vitamins

[Modules complete in this genome]
- Biotin biosynthesis, pimeloyl-ACP/CoA => biotin (M00123)
- Pimeloyl-ACP biosynthesis, BioC-BioH pathway, malonyl-ACP => pimeloyl-ACP (M00572)
